A KEGG organism pathway
Organism: Stenotrophomonas sp. ASS1 (Prokaryotes > Bacteria > other Gammaproteobacteria > Stenotrophomonas)
The steps and any description are KEGG's general ones. This genome's genes are matched to them by orthology.

## Reactions
L-Glutamate => L-Glutamyl 5-phosphate. ATP + L-Glutamate <=> ADP + L-Glutamyl 5-phosphate (R00239, EC 2.7.2.11). Catalysed by glutamate 5-kinase: proB (MG068_14090).
L-Glutamyl 5-phosphate => L-Glutamate 5-semialdehyde. L-Glutamate 5-semialdehyde + Orthophosphate + NADP+ <=> L-Glutamyl 5-phosphate + NADPH + H+ (R03313, EC 1.2.1.41). Catalysed by glutamate-5-semialdehyde dehydrogenase: MG068_14085.

The pathway described above: Carbapenem biosynthesis - Stenotrophomonas sp. ASS1
KEGG pathway stes00332
Class: Metabolism > Biosynthesis of other secondary metabolites

Carbapenems are broad-spectrum beta-lactam antibiotics, which are often considered as the antibiotics of last resort. A naturally occurring carbapenem, thienamycin, was first discovered in Streptomyces cattleya. This diagram shows how a simple carbapenem, carbapenem-3-carboxylate, is synthesized from malonyl-CoA and pyrroline-5-carboxylate. For structurally complex carbapenems, such as thienamycin, olivanic acid, epi-thienamycin and carbapenems of the OA-6129 group, uncertainty remains about the mechanism and timing for the inversion of the C-5 carbapenam bridgehead, the desaturation of the C-2/C-3 bond and the attachment of the C-2 and C-6 side chains.
